Amino sugar and nucleotide sugar metabolism in Eubacterium plexicaudatum
Subsystem of 97253.0 (lanl/friendlyNets), a genome-scale metabolic model of Eubacterium plexicaudatum. It holds 17 reactions and 26 genes.
The model file names no subsystems; reactions are grouped by the subsystem or pathway that their identifiers have in BiGG, VMH, KEGG or MetaCyc, so a group may be only a fragment of its pathway.

1. CDPglucose 4,6-hydro-lyase, EC 4.2.1.45
   CDP-glucose -> CDP-4-dehydro-6-deoxy-D-glucose + H2O  (cytosol)
   Genes: KAI4449799.1

2. N-Acetyl-D-glucosamine-6-phosphate amidohydrolase, EC 3.5.1.25
   N-Acetyl-D-glucosamine 6-phosphate + H2O <-> Acetate + D-Glucosamine phosphate  (cytosol)
   Genes: KAI4446203.1

3. D-glucosamine-6-phosphate aminohydrolase (ketol isomerizing), EC 3.5.99.6
   H2O + D-Glucosamine phosphate -> NH3 + D-fructose-6-phosphate  (cytosol)
   Genes: KAI4446210.1

4. D-Glucosamine 1-phosphate 1,6-phosphomutase, EC 5.4.2.10
   D-Glucosamine1-phosphate <-> D-Glucosamine phosphate  (cytosol)
   Genes: KAI4450187.1 or KAI4452397.1 or KAI4449334.1 or KAI4449335.1 or KAI4450188.1

5. N-Acetyl-D-glucosamine 6-phosphate 2-epimerase, EC 5.1.3.9
   N-Acetyl-D-glucosamine 6-phosphate <-> N-Acetylmannosamine 6-phosphate  (cytosol)
   Genes: KAI4446209.1

6. UDP-N-acetylmuramate:NADP+ oxidoreductase, EC 1.1.1.158, 1.3.1.98
   NADP + UDP-MurNAc <-> UDP-N-acetylglucosamine enolpyruvate + NADPH + H+  (cytosol)
   Genes: KAI4451866.1

7. Acetyl-CoA:D-glucosamine-1-phosphate N-acetyltransferase, EC 2.3.1.157
   D-Glucosamine1-phosphate + Acetyl-CoA -> N-Acetyl-D-glucosamine1-phosphate + CoA + H+  (cytosol)
   Genes: KAI4445726.1 or KAI4446612.1

8. UTP:N-acetyl-alpha-D-glucosamine-1-phosphate uridylyltransferase, EC 2.7.7.23
   UTP + N-Acetyl-D-glucosamine1-phosphate -> PPi + UDP-N-acetylglucosamine  (cytosol)
   Genes: KAI4445726.1 or KAI4446612.1

9. UDP-N-acetyl-D-glucosamine 2-epimerase, EC 3.2.1.183, 5.1.3.14
   H2O + UDP-N-acetylglucosamine -> UDP + N-Acetyl-D-mannosamine  (cytosol)
   Genes: KAI4447898.1

10. N-Acetylneuraminate pyruvate-lyase (N-acetyl-D-mannosamine-forming), EC 2.7.1.59, 4.1.3.3, 4.2.1.66
   Neu5Ac <-> N-Acetyl-D-mannosamine + Pyruvate  (cytosol)
   Genes: KAI4446208.1

11. phosphoenolpyruvate:N-acetyl-D-mannosamine C-(1-carboxyvinyl)transferase (phosphate-hydrolysing, 2-carboxy-2-oxoethyl-forming), EC 2.5.1.56, 4.1.3.19
   H2O + Phosphoenolpyruvate + N-Acetyl-D-mannosamine -> Phosphate + Neu5Ac  (cytosol)
   Genes: KAI4447386.1 or KAI4448527.1 or KAI4447289.1 or KAI4447385.1

12. CTP:N-acetylneuraminate cytidylyltransferase, EC 2.7.7.43
   CTP + Neu5Ac -> CMP-N-acetylneuraminate + PPi + H+  (cytosol)
   Genes: KAI4447885.1 or KAI4447379.1 or KAI4447380.1 or KAI4448702.1

13. ATP:N-acyl-D-mannosamine 6-phosphotransferase, EC 2.7.1.60
   ATP + N-Acetyl-D-mannosamine -> N-Acetylmannosamine 6-phosphate + ADP + H+  (cytosol)
   Genes: KAI4446205.1

14. N-acetyl-D-glucosamine 2-epimerase, EC 2.7.1.59, 5.1.3.8
   N-Acetyl-D-glucosamine <-> N-Acetyl-D-mannosamine  (cytosol)
   Genes: KAI4447275.1

15. UDP-N-acetyl-D-glucosamine 2-epimerase, EC 5.1.3.14
   UDP-N-acetylglucosamine <-> UDP-N-acetyl-D-mannosamine  (cytosol)
   Genes: KAI4447898.1

16. Phosphoenolpyruvate:UDP-N-acetyl-D-glucosamine 1-carboxyvinyl-transferase, EC 2.5.1.7
   UDP-N-acetylglucosamine + Phosphoenolpyruvate -> Phosphate + UDP-N-acetylglucosamine enolpyruvate  (cytosol)
   Genes: KAI4449817.1 or KAI4449816.1

17. UDP-N-acetyl-D-glucosamine 4-epimerase, EC 5.1.3.2, 5.1.3.7
   UDP-N-acetylglucosamine -> UDP-N-acetyl-D-galactosamine  (cytosol)